A KEGG organism pathway
Organism: Picosynechococcus sp. PCC 7003 (Prokaryotes > Bacteria > Cyanobacteriota > Picosynechococcus) (part 1 of 3)
Derived from the reference map by orthology, which does not show that the pathway is active here.

## Reaction sequence 1
1) Phytyl diphosphate + Homogentisate <=> 2-Methyl-6-phytylquinol. Phytyl diphosphate + Homogentisate <=> 2-Methyl-6-phytylquinol + Diphosphate + CO2 (R07500, EC 2.5.1.115). Catalysed by homogentisate phytyltransferase / homogentisate geranylgeranyltransferase: AWQ21_03525.
2) 2-Methyl-6-phytylquinol <=> 2,3-Dimethyl-5-phytylquinol. 2-Methyl-6-phytylquinol + S-Adenosyl-L-methionine <=> 2,3-Dimethyl-5-phytylquinol + S-Adenosyl-L-homocysteine (R07501, EC 2.1.1.295). Catalysed by MPBQ/MSBQ methyltransferase: AWQ21_13595.
3) 2,3-Dimethyl-5-phytylquinol <=> gamma-Tocopherol (R07502, EC 5.5.1.24). Catalysed by tocopherol cyclase: AWQ21_04120.
4) gamma-Tocopherol <=> alpha-Tocopherol. S-Adenosyl-L-methionine + gamma-Tocopherol <=> S-Adenosyl-L-homocysteine + alpha-Tocopherol (R07236, EC 2.1.1.95). Catalysed by tocopherol O-methyltransferase: AWQ21_09475.
5) From the product of step 1: 2-Methyl-6-phytylquinol <=> delta-Tocopherol (R07503, EC 5.5.1.24). Catalysed by tocopherol cyclase: AWQ21_04120.
6) delta-Tocopherol <=> beta-Tocopherol. delta-Tocopherol + S-Adenosyl-L-methionine <=> beta-Tocopherol + S-Adenosyl-L-homocysteine (R07504, EC 2.1.1.95). Catalysed by tocopherol O-methyltransferase: AWQ21_09475.
7) From the substrate of step 1: Geranylgeranyl diphosphate + Homogentisate <=> 6-Geranylgeranyl-2-methylbenzene-1,4-diol. Geranylgeranyl diphosphate + Homogentisate <=> Diphosphate + 6-Geranylgeranyl-2-methylbenzene-1,4-diol + CO2 (R10708, EC 2.5.1.116). Catalysed by homogentisate phytyltransferase / homogentisate geranylgeranyltransferase: AWQ21_03525.
8) 6-Geranylgeranyl-2-methylbenzene-1,4-diol <=> 6-Geranylgeranyl-2,3-dimethylbenzene-1,4-diol. S-Adenosyl-L-methionine + 6-Geranylgeranyl-2-methylbenzene-1,4-diol <=> S-Adenosyl-L-homocysteine + 6-Geranylgeranyl-2,3-dimethylbenzene-1,4-diol (R10710, EC 2.1.1.295). Catalysed by MPBQ/MSBQ methyltransferase: AWQ21_13595.
9) 6-Geranylgeranyl-2,3-dimethylbenzene-1,4-diol <=> gamma-Tocotrienol. gamma-Tocotrienol <=> 6-Geranylgeranyl-2,3-dimethylbenzene-1,4-diol (R10624, EC 5.5.1.24). Catalysed by tocopherol cyclase: AWQ21_04120.
10) gamma-Tocotrienol <=> alpha-Tocotrienol. S-Adenosyl-L-methionine + gamma-Tocotrienol <=> S-Adenosyl-L-homocysteine + alpha-Tocotrienol (R10491, EC 2.1.1.95). Catalysed by tocopherol O-methyltransferase: AWQ21_09475.
11) From the product of step 7: 6-Geranylgeranyl-2-methylbenzene-1,4-diol <=> delta-Tocotrienol. delta-Tocotrienol <=> 6-Geranylgeranyl-2-methylbenzene-1,4-diol (R10623, EC 5.5.1.24). Catalysed by tocopherol cyclase: AWQ21_04120.
12) delta-Tocotrienol <=> beta-Tocotrienol. S-Adenosyl-L-methionine + delta-Tocotrienol <=> S-Adenosyl-L-homocysteine + beta-Tocotrienol (R10492, EC 2.1.1.95). Catalysed by tocopherol O-methyltransferase: AWQ21_09475.

## Reaction sequence 2 (genes listed for only part of it)
1) Geranylgeranyl diphosphate <=> Prephytoene diphosphate. 2 Geranylgeranyl diphosphate <=> Diphosphate + Prephytoene diphosphate (R02065, EC 2.5.1.32). Catalysed by 15-cis-phytoene synthase: AWQ21_08900.
2) Prephytoene diphosphate <=> 15-cis-Phytoene. Prephytoene diphosphate <=> Diphosphate + 15-cis-Phytoene (R04218, EC 2.5.1.32). Catalysed by 15-cis-phytoene synthase: AWQ21_08900.
3) 15-cis-Phytoene <=> 15,9'-dicis-Phytofluene. 15-cis-Phytoene + Plastoquinone <=> 15,9'-dicis-Phytofluene + Plastoquinol (R09653, EC 1.3.5.5). Catalysed by 15-cis-phytoene desaturase: AWQ21_08905.
4) 15,9'-dicis-Phytofluene <=> 9,15,9'-tricis-zeta-Carotene. 15,9'-dicis-Phytofluene + Plastoquinone <=> 9,15,9'-tricis-zeta-Carotene + Plastoquinol (R09654, EC 1.3.5.5). Catalysed by 15-cis-phytoene desaturase: AWQ21_08905.
5) 9,15,9'-tricis-zeta-Carotene <=> 9,9'-dicis-zeta-Carotene (R09655, EC 5.2.1.12). Catalysed by zeta-carotene isomerase: AWQ21_06685.
6) 9,9'-dicis-zeta-Carotene <=> 7,9,9'-tricis-Neurosporene. 9,9'-dicis-zeta-Carotene + Quinone <=> 7,9,9'-tricis-Neurosporene + Hydroquinone (R09656, EC 1.3.5.6). Catalysed by zeta-carotene desaturase: AWQ21_02615.
7) 7,9,9'-tricis-Neurosporene <=> 7,9,7',9'-tetracis-Lycopene. 7,9,9'-tricis-Neurosporene + Quinone <=> 7,9,7',9'-tetracis-Lycopene + Hydroquinone (R09658, EC 1.3.5.6). Catalysed by zeta-carotene desaturase: AWQ21_02615.
8) 7,9,7',9'-tetracis-Lycopene <=> Lycopene (R07512, EC 5.2.1.13). Catalysed by prolycopene isomerase: AWQ21_09115.
9) From the product of step 2: 15-cis-Phytoene <=> all-trans-Phytofluene. Reaction R09692. No gene is listed for this step.
10) all-trans-Phytofluene <=> all-trans-zeta-Carotene. all-trans-Phytofluene + Acceptor <=> all-trans-zeta-Carotene + Reduced acceptor (R04787, EC 1.3.5.5). Catalysed by 15-cis-phytoene desaturase: AWQ21_08905.
11) all-trans-zeta-Carotene <=> all-trans-Neurosporene. all-trans-zeta-Carotene + Reduced acceptor + Oxygen <=> all-trans-Neurosporene + 2 H2O + Acceptor (R04798, EC 1.3.5.6). Catalysed by zeta-carotene desaturase: AWQ21_02615.
12) all-trans-Neurosporene <=> Lycopene. all-trans-Neurosporene + Reduced acceptor + Oxygen <=> Lycopene + Acceptor + 2 H2O (R04800, EC 1.3.5.6). Catalysed by zeta-carotene desaturase: AWQ21_02615.

## Reaction sequence 3
1) Pyruvate <=> (S)-2-Acetolactate. (S)-2-Acetolactate + CO2 <=> 2 Pyruvate (R00226, EC 2.2.1.6). Catalysed by acetolactate synthase I/II/III large subunit: AWQ21_13945, AWQ21_14085; acetolactate synthase I/III small subunit: AWQ21_13755.
2) (S)-2-Acetolactate <=> 3-Hydroxy-3-methyl-2-oxobutanoic acid (R05071, EC 1.1.1.86). Catalysed by ketol-acid reductoisomerase: AWQ21_06265.
3) 3-Hydroxy-3-methyl-2-oxobutanoic acid <=> (R)-2,3-Dihydroxy-3-methylbutanoate. (R)-2,3-Dihydroxy-3-methylbutanoate + NADP+ <=> 3-Hydroxy-3-methyl-2-oxobutanoic acid + NADPH + H+ (R04440, EC 1.1.1.86). Catalysed by ketol-acid reductoisomerase: AWQ21_06265.
* Alternative to steps 2-3: (S)-2-Acetolactate => (R)-2,3-Dihydroxy-3-methylbutanoate. (R)-2,3-Dihydroxy-3-methylbutanoate + NADP+ <=> (S)-2-Acetolactate + NADPH + H+ (R04439, EC 1.1.1.86). Catalysed by ketol-acid reductoisomerase: AWQ21_06265.
4) (R)-2,3-Dihydroxy-3-methylbutanoate <=> 3-Methyl-2-oxobutanoic acid. (R)-2,3-Dihydroxy-3-methylbutanoate <=> 3-Methyl-2-oxobutanoic acid + H2O (R04441, EC 4.2.1.9). Catalysed by dihydroxy-acid dehydratase: AWQ21_04165.
5) 3-Methyl-2-oxobutanoic acid <=> L-Valine. L-Valine + 2-Oxoglutarate <=> 3-Methyl-2-oxobutanoic acid + L-Glutamate (R01214, EC 2.6.1.42). Catalysed by branched-chain amino acid aminotransferase: AWQ21_09145.
6) New starting compound: 2-Oxobutanoate <=> (S)-2-Aceto-2-hydroxybutanoate. Pyruvate + 2-Oxobutanoate <=> (S)-2-Aceto-2-hydroxybutanoate + CO2 (R08648, EC 2.2.1.6). Catalysed by acetolactate synthase I/II/III large subunit: AWQ21_13945, AWQ21_14085; acetolactate synthase I/III small subunit: AWQ21_13755.
7) (S)-2-Aceto-2-hydroxybutanoate <=> (R)-3-Hydroxy-3-methyl-2-oxopentanoate (R05069, EC 1.1.1.86). Catalysed by ketol-acid reductoisomerase: AWQ21_06265.
8) (R)-3-Hydroxy-3-methyl-2-oxopentanoate <=> (R)-2,3-Dihydroxy-3-methylpentanoate. (R)-2,3-Dihydroxy-3-methylpentanoate + NADP+ <=> (R)-3-Hydroxy-3-methyl-2-oxopentanoate + NADPH + H+ (R05068, EC 1.1.1.86). Catalysed by ketol-acid reductoisomerase: AWQ21_06265.
9) (R)-2,3-Dihydroxy-3-methylpentanoate <=> (S)-3-Methyl-2-oxopentanoic acid. (R)-2,3-Dihydroxy-3-methylpentanoate <=> (S)-3-Methyl-2-oxopentanoic acid + H2O (R05070, EC 4.2.1.9). Catalysed by dihydroxy-acid dehydratase: AWQ21_04165.
10) (S)-3-Methyl-2-oxopentanoic acid <=> L-Isoleucine. L-Isoleucine + 2-Oxoglutarate <=> (S)-3-Methyl-2-oxopentanoic acid + L-Glutamate (R02199, EC 2.6.1.42). Catalysed by branched-chain amino acid aminotransferase: AWQ21_09145.

## Reaction sequence 4
1) L-Glutamate <=> L-Glutamyl-tRNA(Glu). tRNA(Glu) + L-Glutamate + ATP <=> L-Glutamyl-tRNA(Glu) + Diphosphate + AMP (R05578, EC 6.1.1.17). Catalysed by glutamyl-tRNA synthetase: AWQ21_07070.
2) L-Glutamyl-tRNA(Glu) <=> (S)-4-Amino-5-oxopentanoate. L-Glutamyl-tRNA(Glu) + NADPH + H+ <=> (S)-4-Amino-5-oxopentanoate + tRNA(Glu) + NADP+ (R04109, EC 1.2.1.70). Catalysed by glutamyl-tRNA reductase: AWQ21_06165.
3) (S)-4-Amino-5-oxopentanoate <=> 5-Aminolevulinate. 5-Aminolevulinate <=> (S)-4-Amino-5-oxopentanoate (R02272, EC 5.4.3.8). Catalysed by glutamate-1-semialdehyde 2,1-aminomutase: AWQ21_11165.
4) 5-Aminolevulinate <=> Porphobilinogen. 2 5-Aminolevulinate <=> Porphobilinogen + 2 H2O (R00036, EC 4.2.1.24). Catalysed by porphobilinogen synthase: AWQ21_01445, AWQ21_09725.
5) Porphobilinogen <=> Hydroxymethylbilane. 4 Porphobilinogen + H2O <=> Hydroxymethylbilane + 4 Ammonia (R00084, EC 2.5.1.61). Catalysed by hydroxymethylbilane synthase: AWQ21_07830.
6) Hydroxymethylbilane <=> Uroporphyrinogen III. Hydroxymethylbilane <=> Uroporphyrinogen III + H2O (R03165, EC 4.2.1.75). Catalysed by uroporphyrinogen III methyltransferase / synthase: AWQ21_06710.
7) Uroporphyrinogen III <=> Coproporphyrinogen III. Uroporphyrinogen III <=> Coproporphyrinogen III + 4 CO2 (R03197, EC 4.1.1.37). Catalysed by uroporphyrinogen decarboxylase: AWQ21_03340.
8) Coproporphyrinogen III <=> Protoporphyrinogen IX. Coproporphyrinogen III + Oxygen <=> Protoporphyrinogen IX + 2 CO2 + 2 H2O (R03220, EC 1.3.3.3). Catalysed by coproporphyrinogen III oxidase: AWQ21_09320. Alternatively: Coproporphyrinogen III + 2 S-Adenosyl-L-methionine <=> Protoporphyrinogen IX + 2 CO2 + 2 L-Methionine + 2 5'-Deoxyadenosine (R06895, EC 1.3.98.3). Catalysed by oxygen-independent coproporphyrinogen III oxidase: AWQ21_08635.
9) Protoporphyrinogen IX => Protoporphyrin. Protoporphyrinogen IX + 3 Acceptor <=> Protoporphyrin + 3 Reduced acceptor (R12605, EC 1.3.99.-). Catalysed by protoporphyrinogen IX oxidase: AWQ21_04205.
10) Protoporphyrin <=> Heme. Protoporphyrin + Fe2+ <=> Heme + 2 H+ (R00310, EC 4.98.1.1). Catalysed by protoporphyrin/coproporphyrin ferrochelatase: AWQ21_11580.

## Reaction sequence 5
1) D-Glyceraldehyde 3-phosphate + Pyruvate <=> 1-Deoxy-D-xylulose 5-phosphate. Pyruvate + D-Glyceraldehyde 3-phosphate <=> 1-Deoxy-D-xylulose 5-phosphate + CO2 (R05636, EC 2.2.1.7). Catalysed by 1-deoxy-D-xylulose-5-phosphate synthase: AWQ21_05955.
2) 1-Deoxy-D-xylulose 5-phosphate <=> 2-C-Methyl-D-erythritol 4-phosphate. 2-C-Methyl-D-erythritol 4-phosphate + NADP+ <=> 1-Deoxy-D-xylulose 5-phosphate + NADPH + H+ (R05688, EC 1.1.1.267). Catalysed by 1-deoxy-D-xylulose-5-phosphate reductoisomerase: AWQ21_03365.
3) 2-C-Methyl-D-erythritol 4-phosphate <=> 4-(Cytidine 5'-diphospho)-2-C-methyl-D-erythritol. 2-C-Methyl-D-erythritol 4-phosphate + CTP <=> 4-(Cytidine 5'-diphospho)-2-C-methyl-D-erythritol + Diphosphate (R05633, EC 2.7.7.60). Catalysed by 2-C-methyl-D-erythritol 4-phosphate cytidylyltransferase: AWQ21_09050.
4) 4-(Cytidine 5'-diphospho)-2-C-methyl-D-erythritol <=> 2-Phospho-4-(cytidine 5'-diphospho)-2-C-methyl-D-erythritol. 4-(Cytidine 5'-diphospho)-2-C-methyl-D-erythritol + ATP <=> 2-Phospho-4-(cytidine 5'-diphospho)-2-C-methyl-D-erythritol + ADP (R05634, EC 2.7.1.148). Catalysed by 4-diphosphocytidyl-2-C-methyl-D-erythritol kinase: AWQ21_12455.
5) 2-Phospho-4-(cytidine 5'-diphospho)-2-C-methyl-D-erythritol <=> 2-C-Methyl-D-erythritol 2,4-cyclodiphosphate. 2-Phospho-4-(cytidine 5'-diphospho)-2-C-methyl-D-erythritol <=> 2-C-Methyl-D-erythritol 2,4-cyclodiphosphate + CMP (R05637, EC 4.6.1.12). Catalysed by 2-C-methyl-D-erythritol 2,4-cyclodiphosphate synthase: AWQ21_05925.
6) 2-C-Methyl-D-erythritol 2,4-cyclodiphosphate <=> 1-Hydroxy-2-methyl-2-butenyl 4-diphosphate. 2-C-Methyl-D-erythritol 2,4-cyclodiphosphate + 2 Reduced ferredoxin <=> 1-Hydroxy-2-methyl-2-butenyl 4-diphosphate + H2O + 2 Oxidized ferredoxin (R08689, EC 1.17.7.1). Catalysed by (E)-4-hydroxy-3-methylbut-2-enyl-diphosphate synthase: AWQ21_03725. Alternatively: 1-Hydroxy-2-methyl-2-butenyl 4-diphosphate + H2O + Oxidized flavodoxin <=> 2-C-Methyl-D-erythritol 2,4-cyclodiphosphate + Reduced flavodoxin (R10859, EC 1.17.7.3). Catalysed by (E)-4-hydroxy-3-methylbut-2-enyl-diphosphate synthase: AWQ21_03725.
7) 1-Hydroxy-2-methyl-2-butenyl 4-diphosphate <=> Isopentenyl diphosphate. 1-Hydroxy-2-methyl-2-butenyl 4-diphosphate + 2 Reduced ferredoxin + 2 H+ <=> Isopentenyl diphosphate + 2 Oxidized ferredoxin + H2O (R05884, EC 1.17.7.4). Catalysed by 4-hydroxy-3-methylbut-2-en-1-yl diphosphate reductase: AWQ21_02690.
8) Isopentenyl diphosphate <=> Dimethylallyl diphosphate (R01123, EC 5.3.3.2). Catalysed by isopentenyl-diphosphate Delta-isomerase: AWQ21_05800.

## Reaction sequence 6
1) L-Aspartate <=> 4-Phospho-L-aspartate. ATP + L-Aspartate <=> ADP + 4-Phospho-L-aspartate (R00480, EC 2.7.2.4). Catalysed by aspartate kinase: AWQ21_06325.
2) 4-Phospho-L-aspartate <=> L-Aspartate 4-semialdehyde. L-Aspartate 4-semialdehyde + Orthophosphate + NADP+ <=> 4-Phospho-L-aspartate + NADPH + H+ (R02291, EC 1.2.1.11). Catalysed by aspartate-semialdehyde dehydrogenase: AWQ21_06285.
3) L-Aspartate 4-semialdehyde <=> (2S,4S)-4-Hydroxy-2,3,4,5-tetrahydrodipicolinate. L-Aspartate 4-semialdehyde + Pyruvate <=> (2S,4S)-4-Hydroxy-2,3,4,5-tetrahydrodipicolinate + H2O (R10147, EC 4.3.3.7). Catalysed by 4-hydroxy-tetrahydrodipicolinate synthase: AWQ21_06290.
4) (2S,4S)-4-Hydroxy-2,3,4,5-tetrahydrodipicolinate <=> 2,3,4,5-Tetrahydrodipicolinate. 2,3,4,5-Tetrahydrodipicolinate + NAD+ + H2O <=> (2S,4S)-4-Hydroxy-2,3,4,5-tetrahydrodipicolinate + NADH + H+ (R04198, EC 1.17.1.8). Catalysed by 4-hydroxy-tetrahydrodipicolinate reductase: AWQ21_05220. Alternatively: 2,3,4,5-Tetrahydrodipicolinate + NADP+ + H2O <=> (2S,4S)-4-Hydroxy-2,3,4,5-tetrahydrodipicolinate + NADPH + H+ (R04199, EC 1.17.1.8). Catalysed by 4-hydroxy-tetrahydrodipicolinate reductase: AWQ21_05220.
5) 2,3,4,5-Tetrahydrodipicolinate <=> LL-2,6-Diaminoheptanedioate. LL-2,6-Diaminoheptanedioate + 2-Oxoglutarate <=> 2,3,4,5-Tetrahydrodipicolinate + L-Glutamate + H2O (R07613, EC 2.6.1.83). Catalysed by LL-diaminopimelate aminotransferase: AWQ21_06655, AWQ21_11085.
6) LL-2,6-Diaminoheptanedioate <=> meso-2,6-Diaminoheptanedioate (R02735, EC 5.1.1.7). Catalysed by diaminopimelate epimerase: AWQ21_07980.
7) meso-2,6-Diaminoheptanedioate <=> L-Lysine. meso-2,6-Diaminoheptanedioate <=> L-Lysine + CO2 (R00451, EC 4.1.1.20). Catalysed by diaminopimelate decarboxylase: AWQ21_00485.

## Reaction sequence 7
1) Chorismate <=> Anthranilate. Chorismate + Ammonia <=> Anthranilate + Pyruvate + H2O (R00985, EC 4.1.3.27). Catalysed by anthranilate synthase component I: AWQ21_04055; anthranilate synthase component II: AWQ21_09680. Alternatively: Chorismate + L-Glutamine <=> Anthranilate + Pyruvate + L-Glutamate (R00986, EC 4.1.3.27). Catalysed by anthranilate synthase component I: AWQ21_04055; anthranilate synthase component II: AWQ21_09680.
2) Anthranilate <=> N-(5-Phospho-D-ribosyl)anthranilate. N-(5-Phospho-D-ribosyl)anthranilate + Diphosphate <=> Anthranilate + 5-Phospho-alpha-D-ribose 1-diphosphate (R01073, EC 2.4.2.18). Catalysed by anthranilate phosphoribosyltransferase: AWQ21_11150.
3) N-(5-Phospho-D-ribosyl)anthranilate <=> 1-(2-Carboxyphenylamino)-1-deoxy-D-ribulose 5-phosphate (R03509, EC 5.3.1.24). Catalysed by phosphoribosylanthranilate isomerase: AWQ21_14355.
4) 1-(2-Carboxyphenylamino)-1-deoxy-D-ribulose 5-phosphate <=> Indoleglycerol phosphate. 1-(2-Carboxyphenylamino)-1-deoxy-D-ribulose 5-phosphate <=> Indoleglycerol phosphate + CO2 + H2O (R03508, EC 4.1.1.48). Catalysed by indole-3-glycerol phosphate synthase: AWQ21_06840.
5) Indoleglycerol phosphate <=> L-Tryptophan. L-Serine + Indoleglycerol phosphate <=> L-Tryptophan + D-Glyceraldehyde 3-phosphate + H2O (R02722, EC 4.2.1.20). Catalysed by tryptophan synthase alpha chain: AWQ21_02950; tryptophan synthase beta chain: AWQ21_01520.

## Reaction sequence 8
1) L-Aspartate <=> 4-Phospho-L-aspartate. Reaction R00480 (AWQ21_06325), as in step 1 of reaction sequence 6.
2) 4-Phospho-L-aspartate <=> L-Aspartate 4-semialdehyde. Reaction R02291 (AWQ21_06285), as in step 2 of reaction sequence 6.
3) L-Aspartate 4-semialdehyde <=> L-Homoserine. L-Homoserine + NAD+ <=> L-Aspartate 4-semialdehyde + NADH + H+ (R01773, EC 1.1.1.3). Catalysed by homoserine dehydrogenase: AWQ21_10820. Alternatively: L-Homoserine + NADP+ <=> L-Aspartate 4-semialdehyde + NADPH + H+ (R01775, EC 1.1.1.3). Catalysed by homoserine dehydrogenase: AWQ21_10820.
4) L-Homoserine <=> O-Phospho-L-homoserine. ATP + L-Homoserine <=> ADP + O-Phospho-L-homoserine (R01771, EC 2.7.1.39). Catalysed by homoserine kinase: AWQ21_00450.
5) O-Phospho-L-homoserine <=> L-Threonine. O-Phospho-L-homoserine + H2O <=> L-Threonine + Orthophosphate (R01466, EC 4.2.3.1). Catalysed by threonine synthase: AWQ21_01435, AWQ21_07110.

## Reaction sequence 9
1) Ammonia <=> L-Glutamine. ATP + L-Glutamate + Ammonia <=> ADP + Orthophosphate + L-Glutamine (R00253, EC 6.3.1.2). Catalysed by glutamine synthetase: AWQ21_01240, AWQ21_07930.
2) L-Glutamine <=> Carbamoyl phosphate. 2 ATP + L-Glutamine + HCO3- + H2O <=> 2 ADP + Orthophosphate + L-Glutamate + Carbamoyl phosphate (R00575, EC 6.3.5.5). Catalysed by carbamoyl-phosphate synthase large subunit: AWQ21_12050; carbamoyl-phosphate synthase small subunit: AWQ21_11965.
3) Carbamoyl phosphate <=> L-Citrulline. Carbamoyl phosphate + L-Ornithine <=> Orthophosphate + L-Citrulline (R01398, EC 2.1.3.3). Catalysed by ornithine carbamoyltransferase: AWQ21_04100.
4) L-Citrulline <=> N-(L-Arginino)succinate. ATP + L-Citrulline + L-Aspartate <=> AMP + Diphosphate + N-(L-Arginino)succinate (R01954, EC 6.3.4.5). Catalysed by argininosuccinate synthase: AWQ21_14115.
5) N-(L-Arginino)succinate <=> L-Arginine. N-(L-Arginino)succinate <=> Fumarate + L-Arginine (R01086, EC 4.3.2.1). Catalysed by argininosuccinate lyase: AWQ21_12055.
6) L-Arginine <=> CO2 + Ammonia. L-Arginine + 2 H2O <=> L-Ornithine + CO2 + 2 Ammonia (R13308, EC 3.5.3.27). Catalysed by arginine dihydrolase / ornithine cyclodeaminase: AWQ21_01360.

## Reaction sequence 10
1) 3-Methyl-2-oxobutanoic acid + Acetyl-CoA <=> alpha-Isopropylmalate. alpha-Isopropylmalate + CoA <=> Acetyl-CoA + 3-Methyl-2-oxobutanoic acid + H2O (R01213, EC 2.3.3.13). Catalysed by 2-isopropylmalate synthase: AWQ21_03655, AWQ21_06880.
2) alpha-Isopropylmalate <=> (2R,3S)-3-Isopropylmalate. alpha-Isopropylmalate <=> 2-Isopropylmaleate + H2O (R03968, EC 4.2.1.33). Catalysed by 3-isopropylmalate/(R)-2-methylmalate dehydratase large subunit: AWQ21_06865; 3-isopropylmalate/(R)-2-methylmalate dehydratase small subunit: AWQ21_02400. Then: (2R,3S)-3-Isopropylmalate <=> 2-Isopropylmaleate + H2O (R04001, EC 4.2.1.33). Catalysed by 3-isopropylmalate/(R)-2-methylmalate dehydratase large subunit: AWQ21_06865; 3-isopropylmalate/(R)-2-methylmalate dehydratase small subunit: AWQ21_02400.
3) (2R,3S)-3-Isopropylmalate => 4-Methyl-2-oxopentanoate. (2R,3S)-3-Isopropylmalate + NAD+ <=> (2S)-2-Isopropyl-3-oxosuccinate + NADH + H+ (R04426, EC 1.1.1.85). Catalysed by 3-isopropylmalate dehydrogenase: AWQ21_12765. Then: 4-Methyl-2-oxopentanoate + CO2 <=> (2S)-2-Isopropyl-3-oxosuccinate (R01652). Non-enzymatic.

## Reaction sequence 11
1) D-Glucose 1-phosphate <=> dTDP-glucose. dTTP + D-Glucose 1-phosphate <=> Diphosphate + dTDP-glucose (R02328, EC 2.7.7.24). Catalysed by glucose-1-phosphate thymidylyltransferase: AWQ21_02130.
2) dTDP-glucose <=> dTDP-4-oxo-6-deoxy-D-glucose. dTDP-glucose <=> dTDP-4-oxo-6-deoxy-D-glucose + H2O (R06513, EC 4.2.1.46). Catalysed by dTDP-glucose 4,6-dehydratase: AWQ21_02135, AWQ21_10290.
3) dTDP-4-oxo-6-deoxy-D-glucose <=> dTDP-4-dehydro-beta-L-rhamnose (R06514, EC 5.1.3.13). Catalysed by dTDP-4-dehydrorhamnose 3,5-epimerase: AWQ21_02125.
4) dTDP-4-dehydro-beta-L-rhamnose <=> dTDP-L-rhamnose. dTDP-L-rhamnose + NADP+ <=> dTDP-4-dehydro-beta-L-rhamnose + NADPH + H+ (R02777, EC 1.1.1.133). Catalysed by dTDP-4-dehydrorhamnose reductase: AWQ21_02120.

## Reaction sequence 12
1) Lycopene <=> gamma-Carotene (R05341, EC 5.5.1.19). Catalysed by lycopene cyclase CruA: AWQ21_10920; lycopene cyclase CruP: AWQ21_00205.
2) gamma-Carotene <=> beta-Carotene (R03824, EC 5.5.1.19). Catalysed by lycopene cyclase CruA: AWQ21_10920; lycopene cyclase CruP: AWQ21_00205.
3) beta-Carotene <=> beta-Cryptoxanthin. beta-Carotene + 2 Reduced ferredoxin + H+ + Oxygen <=> beta-Cryptoxanthin + 2 Oxidized ferredoxin + H2O (R07558, EC 1.14.13.-). Catalysed by beta-carotene hydroxylase: AWQ21_05050.
4) beta-Cryptoxanthin <=> Zeaxanthin. beta-Cryptoxanthin + 2 Reduced ferredoxin + H+ + Oxygen <=> Zeaxanthin + 2 Oxidized ferredoxin + H2O (R07559, EC 1.14.13.-). Catalysed by beta-carotene hydroxylase: AWQ21_05050.

## Reaction sequence 13
1) Dimethylallyl diphosphate + Isopentenyl diphosphate <=> Geranyl diphosphate. Dimethylallyl diphosphate + Isopentenyl diphosphate <=> Diphosphate + Geranyl diphosphate (R01658, EC 2.5.1.1). Catalysed by geranylgeranyl diphosphate synthase, type II: AWQ21_05725.
2) Geranyl diphosphate + Isopentenyl diphosphate <=> trans,trans-Farnesyl diphosphate. Geranyl diphosphate + Isopentenyl diphosphate <=> Diphosphate + trans,trans-Farnesyl diphosphate (R02003, EC 2.5.1.10). Catalysed by geranylgeranyl diphosphate synthase, type II: AWQ21_05725.
3) trans,trans-Farnesyl diphosphate + Isopentenyl diphosphate <=> Geranylgeranyl diphosphate. trans,trans-Farnesyl diphosphate + Isopentenyl diphosphate <=> Diphosphate + Geranylgeranyl diphosphate (R02061, EC 2.5.1.29). Catalysed by geranylgeranyl diphosphate synthase, type II: AWQ21_05725.

## Reaction sequence 14
1) L-Serine <=> O-Acetyl-L-serine. L-Serine + Acetyl-CoA <=> O-Acetyl-L-serine + CoA (R00586, EC 2.3.1.30). Catalysed by serine O-acetyltransferase: AWQ21_08050.
2) O-Acetyl-L-serine + Hydrogen sulfide <=> L-Cysteine. O-Acetyl-L-serine + Hydrogen sulfide <=> L-Cysteine + Acetate (R00897, EC 2.5.1.47). Catalysed by cysteine synthase: AWQ21_01245, AWQ21_04760.

## Reaction sequence 15 (genes listed for only part of it)
1) 5-Phospho-alpha-D-ribose 1-diphosphate <=> 1-(5-Phospho-D-ribosyl)-ATP. 1-(5-Phospho-D-ribosyl)-ATP + Diphosphate <=> ATP + 5-Phospho-alpha-D-ribose 1-diphosphate (R01071, EC 2.4.2.17). Catalysed by ATP phosphoribosyltransferase: AWQ21_03235; ATP phosphoribosyltransferase regulatory subunit: AWQ21_03240.
2) 1-(5-Phospho-D-ribosyl)-ATP <=> Phosphoribosyl-AMP. 1-(5-Phospho-D-ribosyl)-ATP + H2O <=> Phosphoribosyl-AMP + Diphosphate (R04035, EC 3.6.1.31). Catalysed by phosphoribosyl-AMP cyclohydrolase / phosphoribosyl-ATP pyrophosphohydrolase: AWQ21_02845.
3) Phosphoribosyl-AMP <=> 5-(5-Phospho-D-ribosylaminoformimino)-1-(5-phosphoribosyl)-imidazole-4-carboxamide. Phosphoribosyl-AMP + H2O <=> 5-(5-Phospho-D-ribosylaminoformimino)-1-(5-phosphoribosyl)-imidazole-4-carboxamide (R04037, EC 3.5.4.19). Catalysed by phosphoribosyl-AMP cyclohydrolase / phosphoribosyl-ATP pyrophosphohydrolase: AWQ21_02845.
4) 5-(5-Phospho-D-ribosylaminoformimino)-1-(5-phosphoribosyl)-imidazole-4-carboxamide <=> N-(5'-Phospho-D-1'-ribulosylformimino)-5-amino-1-(5''-phospho-D-ribosyl)-4-imidazolecarboxamide (R04640, EC 5.3.1.16). Catalysed by phosphoribosylformimino-5-aminoimidazole carboxamide ribotide isomerase: AWQ21_09125.
5) N-(5'-Phospho-D-1'-ribulosylformimino)-5-amino-1-(5''-phospho-D-ribosyl)-4-imidazolecarboxamide <=> D-erythro-1-(Imidazol-4-yl)glycerol 3-phosphate. N-(5'-Phospho-D-1'-ribulosylformimino)-5-amino-1-(5''-phospho-D-ribosyl)-4-imidazolecarboxamide + L-Glutamine <=> D-erythro-1-(Imidazol-4-yl)glycerol 3-phosphate + 1-(5'-Phosphoribosyl)-5-amino-4-imidazolecarboxamide + L-Glutamate (R04558, EC 4.3.2.10). Catalysed by imidazole glycerol-phosphate synthase subunit HisF: AWQ21_07950; imidazole glycerol-phosphate synthase subunit HisH: AWQ21_11845.
6) D-erythro-1-(Imidazol-4-yl)glycerol 3-phosphate <=> 3-(Imidazol-4-yl)-2-oxopropyl phosphate. D-erythro-1-(Imidazol-4-yl)glycerol 3-phosphate <=> 3-(Imidazol-4-yl)-2-oxopropyl phosphate + H2O (R03457, EC 4.2.1.19). Catalysed by imidazoleglycerol-phosphate dehydratase: AWQ21_08655.
7) 3-(Imidazol-4-yl)-2-oxopropyl phosphate <=> L-Histidinol phosphate. L-Histidinol phosphate + 2-Oxoglutarate <=> 3-(Imidazol-4-yl)-2-oxopropyl phosphate + L-Glutamate (R03243, EC 2.6.1.9). Catalysed by histidinol-phosphate aminotransferase: AWQ21_02720.
8) L-Histidinol phosphate <=> L-Histidinol. Reaction R03013. No gene is listed for this step.
9) L-Histidinol <=> L-Histidinal. L-Histidinol + NAD+ <=> L-Histidinal + NADH + H+ (R03012, EC 1.1.1.23). Catalysed by histidinol dehydrogenase: AWQ21_10000.
10) L-Histidinal <=> L-Histidine. L-Histidinal + H2O + NAD+ <=> L-Histidine + NADH + H+ (R01163, EC 1.1.1.23). Catalysed by histidinol dehydrogenase: AWQ21_10000.

## Reaction sequence 16 (genes listed for only part of it)
1) Chorismate <=> Isochorismate (R01717, EC 5.4.4.2). Catalysed by menaquinone-specific isochorismate synthase: AWQ21_04640.
2) Isochorismate <=> 2-Succinyl-5-enolpyruvyl-6-hydroxy-3-cyclohexene-1-carboxylate. Isochorismate + 2-Oxoglutarate <=> 2-Succinyl-5-enolpyruvyl-6-hydroxy-3-cyclohexene-1-carboxylate + CO2 (R08165, EC 2.2.1.9). Catalysed by 2-succinyl-5-enolpyruvyl-6-hydroxy-3-cyclohexene-1-carboxylate synthase: AWQ21_10435.
3) 2-Succinyl-5-enolpyruvyl-6-hydroxy-3-cyclohexene-1-carboxylate <=> (1R,6R)-6-Hydroxy-2-succinylcyclohexa-2,4-diene-1-carboxylate. Reaction R08166. No gene is listed for this step.
4) (1R,6R)-6-Hydroxy-2-succinylcyclohexa-2,4-diene-1-carboxylate <=> 2-Succinylbenzoate. 2-Succinylbenzoate + H2O <=> (1R,6R)-6-Hydroxy-2-succinylcyclohexa-2,4-diene-1-carboxylate (R04031, EC 4.2.1.113). Catalysed by o-succinylbenzoate synthase: AWQ21_13350.

This pathway is Biosynthesis of secondary metabolites - Picosynechococcus sp. PCC 7003.
KEGG pathway syl01110
Class: Pathway map
